Organism: Rattus norvegicus
Category: Metabolite Pathway / Metabolic
Propagated by homology from PW016414

Reactions and transport
1. PC(20:3(8Z,11Z,14Z)/22:4(7Z,10Z,13Z,16Z)) + L-Serine => Choline + PS(20:3(8Z,11Z,14Z)/22:4(7Z,10Z,13Z,16Z)); catalyst: Phosphatidylserine synthase 1 (Ptdss1); EC 2.7.8.-
2. Transport: PS(20:3(8Z,11Z,14Z)/22:4(7Z,10Z,13Z,16Z)) [Endoplasmic Reticulum Membrane] => PS(20:3(8Z,11Z,14Z)/22:4(7Z,10Z,13Z,16Z)) [Mitochondrial Inner Membrane]
3. PS(20:3(8Z,11Z,14Z)/22:4(7Z,10Z,13Z,16Z)) => PE(20:3(8Z,11Z,14Z)/22:4(7Z,10Z,13Z,16Z)) + Carbon dioxide; catalyst: Phosphatidylserine decarboxylase proenzyme, mitochondrial (Pisd)
4. Transport: PE(20:3(8Z,11Z,14Z)/22:4(7Z,10Z,13Z,16Z)) [Endoplasmic Reticulum Membrane] => PE(20:3(8Z,11Z,14Z)/22:4(7Z,10Z,13Z,16Z)) [Mitochondrial Inner Membrane]
5. Ethanolamine + Adenosine triphosphate => Adenosine diphosphate + Hydrogen Ion + O-Phosphoethanolamine; catalyst: Choline/ethanolamine kinase (Chka); EC 2.7.1.82
6. Cytidine triphosphate + O-Phosphoethanolamine => CDP-Ethanolamine + Pyrophosphate; catalyst: Ethanolamine-phosphate cytidylyltransferase (Pcyt2); EC 2.7.7.14
7. CDP-Ethanolamine + DG(20:3(8Z,11Z,14Z)/22:4(7Z,10Z,13Z,16Z)/0:0) => Cytidine monophosphate + PE(20:3(8Z,11Z,14Z)/22:4(7Z,10Z,13Z,16Z)); catalyst: Cholinephosphotransferase 1 (Chpt1)

Linked pathways
Phosphatidylcholine Biosynthesis via PC(20:3(8Z,11Z,14Z)/22:4(7Z,10Z,13Z,16Z))

Proteins
Phosphatidylserine decarboxylase proenzyme, mitochondrial (Pisd, D3ZAW2); Phosphatidylserine synthase 1 (Ptdss1, Q5PQL5); Ethanolamine-phosphate cytidylyltransferase (Pcyt2, O88637); Choline kinase alpha (Chka, Q01134); Cholinephosphotransferase 1 (Chpt1, Q66H21)

Metabolites
Adenosine diphosphate; Adenosine triphosphate; CDP-Ethanolamine; Carbon dioxide; Choline; Cytidine monophosphate; Cytidine triphosphate; DG(20:3(8Z,11Z,14Z)/22:4(7Z,10Z,13Z,16Z)/0:0); Ethanolamine; Hydrogen Ion; L-Serine; O-Phosphoethanolamine; PC(20:3(8Z,11Z,14Z)/22:4(7Z,10Z,13Z,16Z)); PE(20:3(8Z,11Z,14Z)/22:4(7Z,10Z,13Z,16Z)); PS(20:3(8Z,11Z,14Z)/22:4(7Z,10Z,13Z,16Z)); Pyrophosphate

Description
Phosphatidylethanolamines (PE) are a class of phospholipids that incorporate a phosphoric acid headgroup into a diacylglycerol backbone. They are the second most abundant phospholipid in eukaryotic cell membranes, and contrary to phosphatidylcholine, it is concentrated with phosphatidylserine in the cell membrane's inner leaflet. In the visualization, all enzymes that are dark green in colour are membrane-localized. The first pathway synthesizes phosphatidylethanolamine from ethanolamine via the Kennedy pathway. First, the cytosol-localized enzyme choline/ethanolamine kinase catalyzes the conversion of choline into phosphocholine. Second, choline-phosphate cytidylyltransferase, localized to the endoplasmic reticulum membrane, catalyzes the conversion of phosphocholine to CDP-choline. Last, choline/ethanolaminephosphotransferase catalyzes phosphatidylcholine biosynthesis from CDP-choline. It requires either magnesium or manganese ions as cofactors. Phosphatidylethanolamine is also synthesized from phosphatidylserine at the mitochondrial inner membrane by phosphatidylserine decarboxylase. Phosphatidylserine, itself, is synthesized using a base-exchange reaction with phosphatidylcholine. This reaction is catalyzed by phosphatidylserine synthase which is located in the endoplasmic reticulum membrane.

References
PMID 15057822, PMID 15632090, PMID 22673903, PMID 15489334, PMID 6862014, PMID 2618245

Pathway: Phosphatidylethanolamine Biosynthesis PE(20:3(8Z,11Z,14Z)/22:4(7Z,10Z,13Z,16Z)) (SMP0087831, PW088850)